One subsystem of GCF_022693475.1 (pascalaldo/bigg_models_data), a genome-scale metabolic model of an organism or community that the file does not name: 7 reactions and 6 genes.
The model file names no subsystems; reactions are grouped by the subsystem or pathway that their identifiers have in BiGG, VMH, KEGG or MetaCyc, so a group may be only a fragment of its pathway.

reaction | equation | compartment | EC | gene rule | PMID
Fumarase | Fumarate + H2O <-> L-Malate | cytosol | 4.2.1.2 | CLOINNGCF_022693475_06690 | -
Malate dehydrogenase | L-Malate + NAD+ <-> H+ + NADH + Oxaloacetate | cytosol | 1.1.1.299, 1.1.1.37 | CLOINNGCF_022693475_01670 | -
Citrate synthase | Acetyl-CoA + H2O + Oxaloacetate -> Citrate + CoA + H+ | cytosol | 2.3.3.1, 2.3.3.16, 2.3.3.3 | CLOINNGCF_022693475_08340 or CLOINNGCF_022693475_15140 | -
Aconitate hydratase | Citrate <-> Isocitrate | cytosol | 4.2.1.3 | CLOINNGCF_022693475_08335 | -
Aconitase (half-reaction B, Isocitrate hydro-lyase) | Cis-Aconitate + H2O <-> Isocitrate | cytosol | 4.2.1.3 | CLOINNGCF_022693475_08335 | -
Isocitrate dehydrogenase (NADP) | Isocitrate + NADP+ <-> 2-Oxoglutarate + CO2 + NADPH | cytosol | 1.1.1.42 | CLOINNGCF_022693475_08345 | -
Aconitase (half-reaction A, Citrate hydro-lyase) | Citrate <-> Cis-Aconitate + H2O | cytosol | 4.2.1.3 | CLOINNGCF_022693475_08335 | -

Subsystem: Citric Acid Cycle